Path2Models BMID000000140313: Carotenoid biosynthesis
Organism: Streptomyces bingchenggensis (strain BCW-1)
6 reactions and 5 genes.
The model assigns no subsystems; reactions are grouped by the KEGG pathway of their KEGG reaction, so a group may be only a fragment of its pathway. Arrows are two-way because the pipeline did not curate directions.

- 2 Geranylgeranyl diphosphate ⇌ diphosphate(3-) + (1R,2R,3R)-prephytoene diphosphate in the intracellular. Geranylgeranyl-diphosphate:geranylgeranyl-diphosphate geranylgeranyltransferase (EC 2.5.1.32, 2.5.1.99), encoded by SBI_02589.
- diphosphate(3-) + 15-cis-phytoene ⇌ (1R,2R,3R)-prephytoene diphosphate in the intracellular. prephytoene diphosphate:geranylgeranyl-diphosphate geranylgeranyltransferase (EC 2.5.1.32), encoded by SBI_02589.
- diphosphate(3-) + all-trans-phytoene ⇌ (1R,2R,3R)-prephytoene diphosphate in the intracellular. prephytoene diphosphate:geranylgeranyl-diphosphate geranylgeranyltransferase (EC 2.5.1.32, 2.5.1.99), encoded by SBI_02589 or MetaCyc_GHKA_2601_MONOMER or MetaCyc_GHKA_2602_MONOMER.
- 2 Farnesyl diphosphate ⇌ diphosphate(3-) + presqualene diphosphate in the intracellular. farnesyl-diphosphate:farnesyl-diphosphate farnesyltransferase (EC 2.5.1.-, 2.5.1.103, 2.5.1.21, 2.5.1.96), encoded by MetaCyc_GHKA_2602_MONOMER.
- lycopene ⇌ 7,7',9,9'-tetra-cis-lycopene in the intracellular. 7,9,7',9'-tetracis-lycopene cis-trans-isomerase (EC 5.2.1.13), encoded by SBI_02612.
- dioxygen + torulene ⇌ 3-methylbut-2-enal + 4'-apo-beta-carotenal in the intracellular. torulene:oxygen 4',5'-oxidoreductase (bond-cleaving) (EC 1.13.11.59), encoded by MetaCyc_GHKA_7486_MONOMER.

Genes: SBI_02589, MetaCyc_GHKA_2601_MONOMER, MetaCyc_GHKA_2602_MONOMER, SBI_02612, MetaCyc_GHKA_7486_MONOMER